Purine and Pyrimidine Biosynthesis in an organism or community that the file does not name
Subsystem of bg11-EX_photon_e:478.046-treatment_7h_40.5Context_Model (extrevaro/e-merlin), a genome-scale metabolic model of an organism or community that the file does not name. It holds 19 reactions and 20 genes.
The model file names no subsystems; reactions are grouped by the subsystem or pathway that their identifiers have in BiGG, VMH, KEGG or MetaCyc, so a group may be only a fragment of its pathway.

1. Aspartate carbamoyltransferase (ASPCT), EC 2.1.3.2
   L-Aspartate + Carbamoyl phosphate -> H+ + Phosphate + N-Carbamoyl-L-aspartate  (cytosol)
   Genes: SGL_RS10555

2. Dihydroorotase (DHORTS), EC 3.5.2.3
   H2O + (S)-Dihydroorotate <-> H+ + N-Carbamoyl-L-aspartate  (cytosol)
   Genes: SGL_RS03805 or SGL_RS12080

3. Adenylosuccinate synthase (ADSS), EC 6.3.4.4
   L-Aspartate + IMP C10H11N4O8P + GTP C10H12N5O14P3 -> 2 H+ + N6-(1,2-Dicarboxyethyl)-AMP + GDP C10H12N5O11P2 + Phosphate  (cytosol)
   Genes: SGL_RS05700

4. Adenylsuccinate lyase (ADSL1r), EC 4.3.2.2
   N6-(1,2-Dicarboxyethyl)-AMP <-> Fumarate + AMP C10H12N5O7P  (cytosol)
   Genes: SGL_RS11780

5. Adenylosuccinate lyase (ADSL2r), EC 4.3.2.2
   (S)-2-[5-Amino-1-(5-phospho-D-ribosyl)imidazole-4-carboxamido]succinate <-> 5-Amino-1-(5-Phospho-D-ribosyl)imidazole-4-carboxamide + Fumarate  (cytosol)
   Genes: SGL_RS11780

6. Phosphoribosylaminoimidazolecarboxamide formyltransferase (AICART), EC 2.1.2.3
   5-Amino-1-(5-Phospho-D-ribosyl)imidazole-4-carboxamide + 10-Formyltetrahydrofolate <-> 5-Formamido-1-(5-phospho-D-ribosyl)imidazole-4-carboxamide + 5,6,7,8-Tetrahydrofolate  (cytosol)
   Genes: SGL_RS18300

7. IMP cyclohydrolase (IMPC), EC 2.1.2.3, 3.5.4.10
   H2O + IMP C10H11N4O8P <-> 5-Formamido-1-(5-phospho-D-ribosyl)imidazole-4-carboxamide  (cytosol)
   Genes: SGL_RS18300

8. Phosphoribosylglycinamide formyltransferase (GARFT), EC 2.1.2.2
   10-Formyltetrahydrofolate + N1-(5-Phospho-D-ribosyl)glycinamide <-> H+ + 5,6,7,8-Tetrahydrofolate + N2-Formyl-N1-(5-phospho-D-ribosyl)glycinamide  (cytosol)
   Genes: SGL_RS14055

9. Phosphoribosylformylglycinamidine synthase (PRFGS), EC 6.3.5.3
   H2O + ATP C10H12N5O13P3 + L-Glutamine + N2-Formyl-N1-(5-phospho-D-ribosyl)glycinamide -> ADP C10H12N5O10P2 + H+ + Phosphate + L-Glutamate + 2-(Formamido)-N1-(5-phospho-D-ribosyl)acetamidine  (cytosol)
   Genes: SGL_RS02220 and SGL_RS15525 and SGL_RS15530

10. Phosphoribosylaminoimidazole synthase (PRAIS), EC 6.3.3.1
   ATP C10H12N5O13P3 + 2-(Formamido)-N1-(5-phospho-D-ribosyl)acetamidine -> ADP C10H12N5O10P2 + 2 H+ + Phosphate + 5-amino-1-(5-phospho-D-ribosyl)imidazole  (cytosol)
   Genes: SGL_RS15145

11. CTP synthase (glutamine) (CTPS2), EC 6.3.4.2
   H2O + ATP C10H12N5O13P3 + L-Glutamine + UTP C9H11N2O15P3 -> ADP C10H12N5O10P2 + 2 H+ + Phosphate + L-Glutamate + CTP C9H12N3O14P3  (cytosol)
   Genes: SGL_RS10805

12. IMP dehydrogenase (IMPD), EC 1.1.1.205
   H2O + IMP C10H11N4O8P + Nicotinamide adenine dinucleotide -> H+ + Nicotinamide adenine dinucleotide - reduced + Xanthosine 5'-phosphate  (cytosol)
   Genes: SGL_RS08785

13. GMP synthase (GMPS), EC 6.3.5.2
   ATP C10H12N5O13P3 + Ammonium + Xanthosine 5'-phosphate -> GMP C10H12N5O8P + 2 H+ + Diphosphate + AMP C10H12N5O7P  (cytosol)
   Genes: SGL_RS13520

14. Dihydoorotic acid dehydrogenase  irreversible (DHORDi), EC 1.3.99.11
   O2 + (S)-Dihydroorotate <-> Orotate C5H3N2O4 + Hydrogen peroxide  (cytosol)
   Genes: SGL_RS17005

15. Orotate phosphoribosyltransferase (ORPT), EC 2.4.2.10
   Diphosphate + Orotidine 5'-phosphate <-> 5-Phospho-alpha-D-ribose 1-diphosphate + Orotate C5H3N2O4  (cytosol)
   Genes: SGL_RS12840

16. Glutamine phosphoribosyldiphosphate amidotransferase (GLUPRT), EC 2.4.2.14
   H2O + 5-Phospho-alpha-D-ribose 1-diphosphate + L-Glutamine -> Diphosphate + L-Glutamate + 5-Phospho-beta-D-ribosylamine  (cytosol)
   Genes: SGL_RS13120

17. Phosphoribosylglycinamide synthase (PRAGSr), EC 6.3.4.13
   ATP C10H12N5O13P3 + Glycine + 5-Phospho-beta-D-ribosylamine -> ADP C10H12N5O10P2 + H+ + Phosphate + N1-(5-Phospho-D-ribosyl)glycinamide  (cytosol)
   Genes: SGL_RS10950

18. Orotidine-5'-phosphate decarboxylase (OMPDC), EC 4.1.1.23
   H+ + Orotidine 5'-phosphate -> CO2 + UMP C9H11N2O9P  (cytosol)
   Genes: SGL_RS08270

19. Phosphoribosylaminoimidazolesuccinocarboxamide synthase (PRASCSi), EC 6.3.2.6
   ATP C10H12N5O13P3 + L-Aspartate + 5-amino-1-(5-phospho-D-ribosyl)imidazole-4-carboxylate <-> ADP C10H12N5O10P2 + H+ + (S)-2-[5-Amino-1-(5-phospho-D-ribosyl)imidazole-4-carboxamido]succinate + Phosphate  (cytosol)
   Genes: SGL_RS06690